Clostridium_butyricum_E4_str__BoNT_E_BL5262_SEED_model (marcelo-nd/bacarena_DF): Carbon fixation in photosynthetic organisms
Organism: Clostridium butyricum
4 reactions and 12 genes.
The model file names no subsystems; reactions are grouped by the subsystem or pathway that their identifiers have in BiGG, VMH, KEGG or MetaCyc, so a group may be only a fragment of its pathway.

- Sedoheptulose 1,7-bisphosphate <=> Glycerone-phosphate + D-Erythrose4-phosphate in the cytosol_0. Sedoheptulose 1,7-bisphosphate D-glyceraldehyde-3-phosphate-lyase (EC 4.1.2.-, 4.1.2.13), encoded by fig|632245.3.peg.2545.
- D-fructose-6-phosphate + Glyceraldehyde3-phosphate <=> D-Xylulose5-phosphate + D-Erythrose4-phosphate in the cytosol_0. D Fructose 6 phosphate D glyceraldehyde 3 phosphate glycolaldehyde transferase (EC 2.2.1.1), encoded by (fig|632245.3.peg.258 or fig|632245.3.peg.374) or (fig|632245.3.peg.1660 or fig|632245.3.peg.701 or fig|632245.3.peg.1670) or (fig|632245.3.peg.1669 or fig|632245.3.peg.700 or fig|632245.3.peg.1659).
- H2O + Sedoheptulose 1,7-bisphosphate => Phosphate + Sedoheptulose7-phosphate in the cytosol_0. Sedoheptulose 1,7-bisphosphate 1-phosphohydrolase (EC 3.1.3.11, 3.1.3.37), encoded by fig|632245.3.peg.2843 or fig|632245.3.peg.2845.
- Phosphate + D-fructose-6-phosphate => H2O + Acetylphosphate + D-Erythrose4-phosphate in the cytosol_0. D fructose 6 phosphate D erythrose 4 phosphate lyase adding phosphate acetyl phosphate forming (EC 4.1.2.22), encoded by fig|632245.3.peg.426.

Genes: fig|632245.3.peg.2545, fig|632245.3.peg.2843, fig|632245.3.peg.2845, fig|632245.3.peg.426, fig|632245.3.peg.258, fig|632245.3.peg.374, fig|632245.3.peg.1660, fig|632245.3.peg.701, fig|632245.3.peg.1670, fig|632245.3.peg.1669, fig|632245.3.peg.700, fig|632245.3.peg.1659